# Ether lipid metabolism - Halomonas sp. FeN2
KEGG pathway hafn00565
Organism: Halomonas sp. FeN2 (Prokaryotes > Bacteria > other Gammaproteobacteria > Halomonas)
Projected from a reference pathway through KEGG orthologs, so not all of it need apply to this organism.
Only part of this genome's gene assignments is listed here.
Class: Metabolism > Lipid metabolism

[Reactions]
  O-1-Alk-1-enyl-2-acyl-sn-glycero-3-phosphoethanolamine => 1-(1-Alkenyl)-sn-glycero-3-phosphoethanolamine. O-1-Alk-1-enyl-2-acyl-sn-glycero-3-phosphoethanolamine + H2O <=> 1-(1-Alkenyl)-sn-glycero-3-phosphoethanolamine + Carboxylate (R07379, EC 3.1.1.4). Catalysed by phospholipase A1/A2: KF947_03460.
  1-Radyl-2-acyl-sn-glycero-3-phosphocholine => 1-Organyl-2-lyso-sn-glycero-3-phosphocholine. 1-Radyl-2-acyl-sn-glycero-3-phosphocholine + H2O <=> 1-Organyl-2-lyso-sn-glycero-3-phosphocholine + Carboxylate (R07387, EC 3.1.1.4). Catalysed by phospholipase A1/A2: KF947_03460.
